Cardiolipin Biosynthesis CL(14:0/20:2(11Z,14Z)/16:1(9Z)/18:2(9Z,12Z)) (SMP0201695, PW203388)

Organism: Homo sapiens
Category: Metabolic

Summary
Cardiolipin (CL) is an important component of the inner mitochondrial membrane where it constitutes about 20% of the total lipid composition. It is essential for the optimal function of numerous enzymes that are involved in mitochondrial energy metabolism (Wikipedia). Cardiolipin biosynthesis occurs mainly in the mitochondria, but there also exists an alternative synthesis route for CDP-diacylglycerol that takes place in the endoplasmic reticulum. This second route may supplement this pathway. All membrane-localized enzymes are coloured dark green in the image. First, dihydroxyacetone phosphate (or glycerone phosphate) from glycolysis is used by the cytosolic enzyme glycerol-3-phosphate dehydrogenase [NAD(+)] to synthesize sn-glycerol 3-phosphate. Second, the mitochondrial outer membrane enzyme glycerol-3-phosphate acyltransferase esterifies an acyl-group to the sn-1 position of sn-glycerol 3-phosphate to form 1-acyl-sn-glycerol 3-phosphate (lysophosphatidic acid or LPA). Third, the enzyme 1-acyl-sn-glycerol-3-phosphate acyltransferase converts LPA into phosphatidic acid (PA or 1,2-diacyl-sn-glycerol 3-phosphate) by esterifying an acyl-group to the sn-2 position of the glycerol backbone. PA is then transferred to the inner mitochondrial membrane to continue cardiolipin synthesis. Fourth, magnesium-dependent phosphatidate cytidylyltransferase catalyzes the conversion of PA into CDP-diacylglycerol. Fifth, CDP-diacylglycerol--glycerol-3-phosphate 3-phosphatidyltransferase synthesizes phosphatidylglycerophosphate (PGP). Sixth, phosphatidylglycerophosphatase and protein-tyrosine phosphatase dephosphorylates PGP to form phosphatidylglycerol (PG). Last, cardiolipin synthase catalyzes the synthesis of cardiolipin by transferring a phosphatidyl group from a second CDP-diacylglycerol to PG. It requires a divalent metal cation cofactor.

Reactions among these elements
1. Dihydroxyacetone phosphate + NADH => Glycerol 3-phosphate + NAD; catalysed by Glycerol-3-phosphate dehydrogenase [NAD(+)], cytoplasmic (GPD1)
2. Tetradecanoyl-CoA  + Glycerol 3-phosphate => Coenzyme A + LysoPA(14:0/0:0); catalysed by Glycerol-3-phosphate acyltransferase (GPAM), glycerol-3-phosphate acyltransferase
3. LysoPA(14:0/0:0) + Eicosadienoyl-CoA => Coenzyme A + PA(14:0/20:2(11Z,14Z)); catalysed by 1-Acyl-sn-glycerol-3-phosphate acyltransferase epsilon

Proteins
Glycerol-3-phosphate dehydrogenase [NAD(+)], cytoplasmic (GPD1, P21695); 1-Acyl-sn-glycerol-3-phosphate acyltransferase epsilon (AGPAT5, Q9NUQ2); Phosphatidate cytidylyltransferase 2 (CDS2, O95674); CDP-diacylglycerol--glycerol-3-phosphate 3-phosphatidyltransferase, mitochondrial (PGS1, Q32NB8); Phosphatidylglycerophosphatase and protein-tyrosine phosphatase 1 (PTPMT1, Q8WUK0); Cardiolipin synthase (CRLS1, Q9UJA2); Glycerol-3-phosphate acyltransferase

Genes in the diagram
GPAM

Metabolites
CDP-DG(16:1(9Z)/18:2(9Z,12Z)); Coenzyme A; Cytidine monophosphate; Cytidine triphosphate; Dihydroxyacetone phosphate; Eicosadienoyl-CoA; Glycerol 3-phosphate; Hydrogen Ion; LysoPA(14:0/0:0); NAD; NADH; PA(14:0/20:2(11Z,14Z)); PG(16:0/16:0); Phosphate; Pyrophosphate; Tetradecanoyl-CoA ; Water

References
PMID 16678169, PMID 21173190, PMID 22409430, PMID 18238778, PMID 24549054, PMID 7772607, PMID 14702039, PMID 17974005